Path2Models BMID000000140791: Fatty acid biosynthesis
Organism: Orientia tsutsugamushi (strain Boryong)
40 reactions and 5 genes.
The model assigns no subsystems; reactions are grouped by the KEGG pathway of their KEGG reaction, so a group may be only a fragment of its pathway. Arrows are two-way because the pipeline did not curate directions.

reaction | equation | compartment | EC | gene rule | PMID
R07765 | H(+) + NADH(2-) + (2E)-Octadecenoyl-[acp] ⇌ Octadecanoyl-[acyl-carrier protein] + NAD(+) | intracellular | 1.3.1.93 | OTBS_0706 | -
Hexadecanoyl-[acyl-carrier protein]:malonyl-CoA C-acyltransferase(decarboxylating, oxoacyl- and enoyl-reducing) | H(+) + NADH(2-) + trans-Hexadec-2-enoyl-[acp] ⇌ NAD(+) + palmitoyl-[acyl-carrier protein] | intracellular | 1.3.1.9, 2.3.1.86 | OTBS_0706 | -
R07762 | CO(2) + 3-Oxostearoyl-[acp] + holo-[acyl-carrier protein] ⇌ carboxyacetyl-[acyl-carrier protein] + palmitoyl-[acyl-carrier protein] | intracellular | 2.3.1.179, 2.3.1.199, 2.3.1.41 | OTBS_0383 | -
Hexadecanoyl-[acyl-carrier protein:malonyl-CoA C-acyltransferase(decarboxylating, oxoacyl- and enoyl-reducing and thioester-hydrolysing) | H(+) + trans-Hexadec-2-enoyl-[acp] + NADPH ⇌ NADP(+) + palmitoyl-[acyl-carrier protein] | intracellular | 1.3.1.10, 2.3.1.85 | OTBS_0706 | -
R07763 | H(+) + 3-Oxostearoyl-[acp] + NADPH ⇌ 3-Hydroxyoctadecanoyl-[acp] + NADP(+) | intracellular | 1.1.1.100 | OTBS_0381 | -
R07764 | H2O + (2E)-Octadecenoyl-[acp] ⇌ 3-Hydroxyoctadecanoyl-[acp] | intracellular | 4.2.1.134 | OTBS_0404 | -
(3R)-3-Hydroxypalmitoyl-[acyl-carrier-protein]:NADP+ oxidoreductase | H(+) + 3-oxopalmitoyl-[acyl-carrier protein] + NADPH ⇌ (3R)-3-Hydroxypalmitoyl-[acyl-carrier protein] + NADP(+) | intracellular | 1.1.1.100, 2.3.1.85, 2.3.1.86 | OTBS_0381 | -
(3R)-3-Hydroxypalmitoyl-[acyl-carrier-protein] hydro-lyase | H2O + trans-Hexadec-2-enoyl-[acp] ⇌ (3R)-3-Hydroxypalmitoyl-[acyl-carrier protein] | intracellular | 2.3.1.85, 2.3.1.86, 4.2.1.59, 4.2.1.61 | OTBS_0404 | -
(3R)-3-Hydroxytetradecanoyl-[acyl-carrier-protein]:NADP+ oxidoreductase | H(+) + 3-Oxotetradecanoyl-[acp] + NADPH ⇌ (3R)-3-Hydroxytetradecanoyl-[acyl-carrier protein] + NADP(+) | intracellular | 1.1.1.100, 2.3.1.85, 2.3.1.86 | OTBS_0381 | -
(3R)-3-Hydroxypalmitoyl-[acyl-carrier-protein] hydro-lyase | H2O + trans-Tetradec-2-enoyl-[acp] ⇌ (3R)-3-Hydroxytetradecanoyl-[acyl-carrier protein] | intracellular | 2.3.1.85, 2.3.1.86, 4.2.1.59, 4.2.1.61 | OTBS_0404 | -
(3R)-3-Hydroxydodecanoyl-[acyl-carrier-protein]:NADP+ oxidoreductase | H(+) + 3-Oxododecanoyl-[acp] + NADPH ⇌ (R)-3-Hydroxydodecanoyl-[acp] + NADP(+) | intracellular | 1.1.1.100, 2.3.1.85, 2.3.1.86 | OTBS_0381 | -
(3R)-3-Hydroxybutanoyl-[acyl-carrier-protein] hydro-lyase | H2O + trans-Dodec-2-enoyl-[acp] ⇌ (R)-3-Hydroxydodecanoyl-[acp] | intracellular | 2.3.1.85, 2.3.1.86, 4.2.1.58, 4.2.1.59, 4.2.1.60, 4.2.1.61 | OTBS_0404 | -
(3R)-3-Hydroxydecanoyl-[acyl-carrier-protein]:NADP+ oxidoreductase | H(+) + 3-Oxodecanoyl-[acp] + NADPH ⇌ (3R)-3-Hydroxydecanoyl-[acyl-carrier protein] + NADP(+) | intracellular | 1.1.1.100, 2.3.1.85, 2.3.1.86 | OTBS_0381 | -
(3R)-3-Hydroxybutanoyl-[acyl-carrier-protein] hydro-lyase | H2O + trans-Dec-2-enoyl-[acp] ⇌ (3R)-3-Hydroxydecanoyl-[acyl-carrier protein] | intracellular | 2.3.1.85, 2.3.1.86, 4.2.1.58, 4.2.1.59, 4.2.1.60, 4.2.1.61 | OTBS_0404 | -
(3R)-3-Hydroxyoctanoyl-[acyl-carrier-protein]:NADP+ oxidoreductase | H(+) + 3-Oxooctanoyl-[acp] + NADPH ⇌ (3R)-3-Hydroxyoctanoyl-[acyl-carrier protein] + NADP(+) | intracellular | 1.1.1.100, 2.3.1.85, 2.3.1.86 | OTBS_0381 | -
(3R)-3-Hydroxybutanoyl-[acyl-carrier-protein] hydro-lyase | H2O + trans-Oct-2-enoyl-[acp] ⇌ (3R)-3-Hydroxyoctanoyl-[acyl-carrier protein] | intracellular | 2.3.1.85, 2.3.1.86, 4.2.1.58, 4.2.1.59, 4.2.1.61 | OTBS_0404 | -
(3R)-3-Hydroxyhexanoyl-[acyl-carrier-protein]:NADP+ oxidoreductase | H(+) + 3-Oxohexanoyl-[acp] + NADPH ⇌ (R)-3-Hydroxyhexanoyl-[acp] + NADP(+) | intracellular | 1.1.1.100, 2.3.1.85, 2.3.1.86 | OTBS_0381 | -
(3R)-3-Hydroxybutanoyl-[acyl-carrier-protein] hydro-lyase | H2O + trans-Hex-2-enoyl-[acp] ⇌ (R)-3-Hydroxyhexanoyl-[acp] | intracellular | 2.3.1.85, 2.3.1.86, 4.2.1.58, 4.2.1.59 | OTBS_0404 | -
(3R)-3-Hydroxybutanoyl-[acyl-carrier protein]:NADP+ oxidoreductase | H(+) + acetoacetyl-[acyl-carrier protein] + NADPH ⇌ NADP(+) + (3R)-3-Hydroxybutanoyl-[acyl-carrier protein] | intracellular | 1.1.1.100, 2.3.1.85, 2.3.1.86 | OTBS_0381 | -
(3R)-3-Hydroxybutanoyl-[acyl-carrier-protein] hydro-lyase | H2O + But-2-enoyl-[acyl-carrier protein] ⇌ (3R)-3-Hydroxybutanoyl-[acyl-carrier protein] | intracellular | 4.2.1.58, 4.2.1.59 | OTBS_0404 | -
Tetradecanoyl-[acyl-carrier protein]:malonyl-CoA C-acyltransferase(decarboxylating, oxoacyl- and enoyl-reducing and thioester-hydrolysing) | H(+) + trans-Tetradec-2-enoyl-[acp] + NADPH ⇌ NADP(+) + myristoyl-[acyl-carrier protein] | intracellular | 1.3.1.10, 2.3.1.85 | OTBS_0706 | -
Tetradecanoyl-[acyl-carrier protein]:malonyl-[acyl-carrier-protein] C-acyltransferase (decarboxylating) | CO(2) + 3-oxopalmitoyl-[acyl-carrier protein] + holo-[acyl-carrier protein] ⇌ carboxyacetyl-[acyl-carrier protein] + myristoyl-[acyl-carrier protein] | intracellular | 2.3.1.179, 2.3.1.180, 2.3.1.41, 2.3.1.85, 2.3.1.86 | OTBS_0383 | -
dodecanoyl-[acyl-carrier-protein]:malonyl-[acyl-carrier-protein] C-acyltransferase (decarboxylating) | CO(2) + 3-Oxotetradecanoyl-[acp] + holo-[acyl-carrier protein] ⇌ carboxyacetyl-[acyl-carrier protein] + a dodecanoyl-[acp] | intracellular | 2.3.1.179, 2.3.1.180, 2.3.1.41, 2.3.1.85, 2.3.1.86 | OTBS_0383 | -
Dodecanoyl-[acyl-carrier protein]:malonyl-CoA C-acyltransferase(decarboxylating, oxoacyl- and enoyl-reducing) | H(+) + NADH(2-) + trans-Dodec-2-enoyl-[acp] ⇌ a dodecanoyl-[acp] + NAD(+) | intracellular | 1.3.1.9, 2.3.1.86 | OTBS_0706 | -
Dodecanoyl-[acyl-carrier protein]: malonyl-CoA C-acyltransferase(decarboxylating, oxoacyl- and enoyl-reducing and thioester-hydrolysing) | H(+) + trans-Dodec-2-enoyl-[acp] + NADPH ⇌ NADP(+) + a dodecanoyl-[acp] | intracellular | 1.3.1.10, 2.3.1.85 | OTBS_0706 | -
Decanoyl-[acyl-carrier protein]:malonyl-CoA C-acyltransferase(decarboxylating, oxoacyl- and enoyl-reducing and thioester-hydrolysing) | H(+) + trans-Dec-2-enoyl-[acp] + NADPH ⇌ decanoyl-[acyl-carrier protein] + NADP(+) | intracellular | 1.3.1.10, 2.3.1.85 | OTBS_0706 | -
Decanoyl-[acyl-carrier protein]:malonyl-[acyl-carrier-protein] C-acyltransferase (decarboxylating) | CO(2) + 3-Oxododecanoyl-[acp] + holo-[acyl-carrier protein] ⇌ decanoyl-[acyl-carrier protein] + carboxyacetyl-[acyl-carrier protein] | intracellular | 2.3.1.179, 2.3.1.180, 2.3.1.41, 2.3.1.85, 2.3.1.86 | OTBS_0383 | -
Decanoyl-[acyl-carrier protein]:malonyl-CoA C-acyltransferase(decarboxylating, oxoacyl- and enoyl-reducing) | H(+) + NADH(2-) + trans-Dec-2-enoyl-[acp] ⇌ decanoyl-[acyl-carrier protein] + NAD(+) | intracellular | 1.3.1.9, 2.3.1.86 | OTBS_0706 | -
Tetradecanoyl-[acyl-carrier protein]:malonyl-CoA C-acyltransferase(decarboxylating, oxoacyl- and enoyl-reducing) | H(+) + NADH(2-) + trans-Tetradec-2-enoyl-[acp] ⇌ myristoyl-[acyl-carrier protein] + NAD(+) | intracellular | 1.3.1.9, 2.3.1.86 | OTBS_0706 | -
Octanoyl-[acyl-carrier protein]:malonyl-CoA C-acyltransferase(decarboxylating, oxoacyl- and enoyl-reducing) | H(+) + NADH(2-) + trans-Oct-2-enoyl-[acp] ⇌ NAD(+) + octanoyl-[acyl-carrier protein] | intracellular | 1.3.1.9, 2.3.1.86 | OTBS_0706 | -
Hexanoyl-[acyl-carrier protein]:malonyl-CoA C-acyltransferase(decarboxylating, oxoacyl- and enoyl-reducing) | H(+) + NADH(2-) + trans-Hex-2-enoyl-[acp] ⇌ Hexanoyl-[acp] + NAD(+) | intracellular | 1.3.1.9, 2.3.1.86 | OTBS_0706 | -
hexanoyl-[acyl-carrier protein]:malonyl-[acyl-carrier-protein] C-acyltransferase (decarboxylating) | CO(2) + 3-Oxooctanoyl-[acp] + holo-[acyl-carrier protein] ⇌ carboxyacetyl-[acyl-carrier protein] + Hexanoyl-[acp] | intracellular | 2.3.1.179, 2.3.1.180, 2.3.1.41, 2.3.1.85, 2.3.1.86 | OTBS_0383 | -
Hexanoyl-[acyl-carrier protein]:oxoacyl- and enoyl-reducing and thioester-hydrolysing) | H(+) + trans-Hex-2-enoyl-[acp] + NADPH ⇌ Hexanoyl-[acp] + NADP(+) | intracellular | 1.3.1.10, 2.3.1.85 | OTBS_0706 | -
Octanoyl-[acyl-carrier protein]:malonyl-CoA C-acyltransferase(decarboxylating, oxoacyl- and enoyl-reducing and thioester-hydrolysing) | H(+) + trans-Oct-2-enoyl-[acp] + NADPH ⇌ NADP(+) + octanoyl-[acyl-carrier protein] | intracellular | 1.3.1.10, 2.3.1.85 | OTBS_0706 | -
Butyryl-[acyl-carrier protein]:malonyl-CoA C-acyltransferase(decarboxylating, oxoacyl- and enoyl-reducing and thioester-hydrolysing) | H(+) + But-2-enoyl-[acyl-carrier protein] + NADPH ⇌ Butyryl-[acp] + NADP(+) | intracellular | 1.3.1.10 | OTBS_0706 | -
butyryl-[acyl-carrier protein]:malonyl-[acyl-carrier-protein] C-acyltransferase (decarboxylating) | CO(2) + 3-Oxohexanoyl-[acp] + holo-[acyl-carrier protein] ⇌ carboxyacetyl-[acyl-carrier protein] + Butyryl-[acp] | intracellular | 2.3.1.179, 2.3.1.180, 2.3.1.41, 2.3.1.85, 2.3.1.86 | OTBS_0383 | -
Butyryl-[acyl-carrier protein]:malonyl-CoA C-acyltransferase(decarboxylating, oxoacyl- and enoyl-reducing) | H(+) + NADH(2-) + But-2-enoyl-[acyl-carrier protein] ⇌ Butyryl-[acp] + NAD(+) | intracellular | 1.3.1.9, 2.3.1.86 | OTBS_0706 | -
Octanoyl-[acyl-carrier protein]:malonyl-[acyl-carrier-protein] C-acyltransferase (decarboxylating) | CO(2) + 3-Oxodecanoyl-[acp] + holo-[acyl-carrier protein] ⇌ carboxyacetyl-[acyl-carrier protein] + octanoyl-[acyl-carrier protein] | intracellular | 2.3.1.179, 2.3.1.180, 2.3.1.41, 2.3.1.85, 2.3.1.86 | OTBS_0383 | -
Malonyl-CoA:[acyl-carrier-protein] S-malonyltransferase | CoA + carboxyacetyl-[acyl-carrier protein] ⇌ malonyl-CoA(5-) + holo-[acyl-carrier protein] | intracellular | 2.3.1.0, 2.3.1.39, 2.3.1.85, 2.3.1.86 | OTBS_0743 | -
Acyl-[acyl-carrier-protein]:malonyl-[acyl-carrier-protein] C-acyltransferase (decarboxylating) | acetyl-[acyl-carrier protein] + carboxyacetyl-[acyl-carrier protein] ⇌ acetoacetyl-[acyl-carrier protein] + CO(2) + holo-[acyl-carrier protein] | intracellular | 2.3.1.179, 2.3.1.180, 2.3.1.41, 2.3.1.85, 2.3.1.86 | OTBS_0383 | -

Genes: OTBS_0706, OTBS_0404, OTBS_0383, OTBS_0381, OTBS_0743